One subsystem of L_acidophilus_NCFM (cumbof/muODE), a genome-scale metabolic model of an organism or community that the file does not name: 5 reactions and 2 genes.

reaction | equation | compartment | EC | gene rule | PMID
glutamine racemase | L-Glutamine ⇌ D-Glutamine | cytosol | 5.1.1.10, 5.1.1.1 | NC_006814_3_254 or NC_006814_3_706 | -
serine racemase | L-Serine ⇌ D-Serine | cytosol | 5.1.1.10, 5.1.1.1 | NC_006814_3_254 or NC_006814_3_706 | -
ornithine racemase | Ornithine ⇌ D-Ornithine | cytosol | 5.1.1.10, 5.1.1.1 | NC_006814_3_254 or NC_006814_3_706 | -
2-Amino-3-mercaptopropionic acid racemase | L-Cysteine ⇌ D-Cysteine | cytosol | 5.1.1.10, 5.1.1.1 | NC_006814_3_254 or NC_006814_3_706 | -
amino-acid racemase | L-Amino acid ⇌ D-Amino acid | cytosol | 5.1.1.10, 5.1.1.1 | NC_006814_3_254 or NC_006814_3_706 | -

Subsystem: staphyloferrin A biosynthesis